One subsystem of AGORA2 Streptococcus sp SK140, a genome-scale metabolic model of Streptococcus sp SK140, version 2.01: 11 reactions and 10 genes.

reaction | equation | compartment | EC | gene rule | PMID
adenylsuccinate lyase | N6-(1,2-Dicarboxyethyl)-AMP <-> AMP + Fumarate | cytosol | 4.3.2.2 | HMPREF1116_RS04600 | -
adenylosuccinate lyase | (S)-2-[5-Amino-1-(5-phospho-D-ribosyl)imidazole-4-carboxamido]succinate <-> 5-Amino-1-(5-Phospho-D-ribosyl)imidazole-4-carboxamide + Fumarate | cytosol | 4.3.2.2 | HMPREF1116_RS04600 | -
Phosphoribosylaminoimidazolecarboxamide Formyltransferase | 10-Formyltetrahydrofolate + 5-Amino-1-(5-Phospho-D-ribosyl)imidazole-4-carboxamide <-> 5-Formamido-1-(5-phospho-D-ribosyl)imidazole-4-carboxamide + 5,6,7,8-Tetrahydrofolate | cytosol | 2.1.2.3 | HMPREF1116_RS04555 and HMPREF1116_RS04555 | -
IMP Cyclohydrolase | H2O + IMP <-> 5-Formamido-1-(5-phospho-D-ribosyl)imidazole-4-carboxamide | cytosol | 2.1.2.3, 3.5.4.10 | HMPREF1116_RS04555 and HMPREF1116_RS04555 | -
Glutamine Phosphoribosyldiphosphate Amidotransferase | L-glutamine + H2O + 5-Phospho-alpha-D-ribose 1-diphosphate -> L-glutamate + Diphosphate + 5-Phospho-beta-D-ribosylamine | cytosol | 2.4.2.14 | HMPREF1116_RS04535 | -
phosphoribosylglycinamide synthetase | ATP + Glycine + 5-Phospho-beta-D-ribosylamine -> ADP + N1-(5-Phospho-D-ribosyl)glycinamide + H+ + phosphate | cytosol | 6.3.4.13 | HMPREF1116_RS04575 | -
phosphoribosylglycinamide formyltransferase, irreversible | 10-Formyltetrahydrofolate + N1-(5-Phospho-D-ribosyl)glycinamide -> N2-Formyl-N1-(5-phospho-D-ribosyl)glycinamide + H+ + 5,6,7,8-Tetrahydrofolate | cytosol | 2.1.2.2 | HMPREF1116_RS04545 | -
Phosphoribosylformylglycinamidine Synthase | ATP + N2-Formyl-N1-(5-phospho-D-ribosyl)glycinamide + L-glutamine + H2O -> ADP + 2-(Formamido)-N1-(5-phospho-D-ribosyl)acetamidine + L-glutamate + H+ + phosphate | cytosol | 6.3.5.3 | unknown gene and HMPREF1116_RS04530 and HMPREF1116_RS04530 | -
phosphoribosylaminoimidazole synthase | ATP + 2-(Formamido)-N1-(5-phospho-D-ribosyl)acetamidine -> ADP + 5-amino-1-(5-phospho-D-ribosyl)imidazole + 2 H+ + phosphate | cytosol | 6.3.3.1 | HMPREF1116_RS04540 | -
Phosphoribosylaminoimidazole carboxylase | 5-amino-1-(5-phospho-D-ribosyl)imidazole + ATP + Bicarbonate -> 5-amino-1-(5-phospho-D-ribosyl)imidazole-4-carboxylate + ADP + H+ + phosphate | cytosol | 4.1.1.21 | HMPREF1116_RS04585 and HMPREF1116_RS04580 | -
phosphoribosylaminoimidazolesuccinocarboxamide synthase | 5-amino-1-(5-phospho-D-ribosyl)imidazole-4-carboxylate + L-aspartate + ATP -> (S)-2-[5-Amino-1-(5-phospho-D-ribosyl)imidazole-4-carboxamido]succinate + ADP + H+ + phosphate | cytosol | 6.3.2.6 | HMPREF1116_RS04525 | -

Subsystem: Purine synthesis